One subsystem of AGORA2 Cutibacterium acnes HL092PA1, a genome-scale metabolic model of Cutibacterium acnes HL092PA1, version 2.01: 4 reactions and 7 genes.

reaction | equation | compartment | EC | gene rule | PMID
O-Acylcarnitine acylhydrolase | H2O + O-Acylcarnitine <=> R total + L-Carnitine + H+ | cytosol | - | WP_002518421.1 | -
Acetyl Coenzyme A Carboxylase | Acetyl-CoA + ATP + Bicarbonate => ADP + H+ + Malonyl-CoA + phosphate | cytosol | 6.4.1.2 | WP_002526341.1 | -
Malonyl Coenzyme A-Acp Transacylase | acyl carrier protein + Malonyl-CoA <=> CoA + Malonyl-[acyl-carrier protein] | cytosol | 2.3.1.85 | HMPREF9584_RS04715 or HMPREF9584_RS08295 | -
Acetyl Coenzyme A Acp Transacylase | acyl carrier protein + Acetyl-CoA <=> Acetyl-ACP + CoA | cytosol | 2.3.1.38 | (HMPREF9584_RS08355 or HMPREF9584_RS04730) and HMPREF9584_RS04720 | -

Genes: WP_002518421.1, WP_002526341.1, HMPREF9584_RS08355, HMPREF9584_RS04730, HMPREF9584_RS04720, HMPREF9584_RS04715, HMPREF9584_RS08295

Subsystem: Fatty acid oxidation